Fatty acid biosynthesis in Gardnerella vaginalis
Subsystem of 2702.478 (emmamglass/bacterialvaginosis_interactions), a genome-scale metabolic model of Gardnerella vaginalis. It holds 33 reactions and 6 genes.
The model file names no subsystems; reactions are grouped by the subsystem or pathway that their identifiers have in BiGG, VMH, KEGG or MetaCyc, so a group may be only a fragment of its pathway.
Identifiers like gvg:HMPREF0421_21230 are KEGG genes, often of other species, which seem to stand in for this genome's matching genes.

1. ACCOACr (rxn38011_c), EC 6.4.1.2
   ATP + Acetyl-CoA + H2CO3 => Malonyl-CoA + ADP + Phosphate + H+  (cytosol)
   Genes: gvg:HMPREF0421_21230

2. FabD (rxn30156_c), EC 2.3.1.39, 2.3.1.85, 2.3.1.86
   H+ + Malonyl-CoA + ACP <=> CoA + Malonyl-acyl-carrierprotein-  (cytosol)
   Genes: gvg:HMPREF0421_21228 or gvh:HMPREF9231_0305

3. 3-oxoacyl-[acyl-carrier-protein] synthase (rxn31276_c), EC 2.3.1.179, 2.3.1.180, 2.3.1.41
   Myristoyl-ACP + Malonyl-acyl-carrierprotein- <=> 3-oxohexadecanoyl-acp + CO2 + ACP  (cytosol)
   Genes: gvg:HMPREF0421_21228 or gvh:HMPREF9231_0305

4. (3R)-3-Hydroxypalmitoyl-[acyl-carrier-protein]:NADP+ oxidoreductase (rxn31257_c), EC 1.1.1.100, 2.3.1.85, 2.3.1.86
   R-3-hydroxypalmitoyl-acyl-carrierprotein- + NADP + 2 H+ <=> NADPH + 3-oxohexadecanoyl-acp  (cytosol)
   Genes: gvg:HMPREF0421_21228 or gvh:HMPREF9231_0305

5. Acetoacetyl-[Acyl-Carrier Protein] Synthase (rxn37965_c), EC 2.3.1.179, 2.3.1.180, 2.3.1.41
   Acetyl-ACP + Malonyl-acyl-carrierprotein- <=> Acetoacetyl-ACP + CO2 + ACP  (cytosol)
   Genes: gvg:HMPREF0421_21228 or gvh:HMPREF9231_0305

6. (3R)-3-Hydroxybutanoyl-[acyl-carrier protein]:NADP+ oxidoreductase (rxn31254_c), EC 1.1.1.100, 2.3.1.85, 2.3.1.86
   (R)-3-Hydroxybutanoyl-[acyl-carrier protein] + NADP <=> NADPH + Acetoacetyl-ACP  (cytosol)
   Genes: gvg:HMPREF0421_21228 or gvh:HMPREF9231_0305

7. 3-Oxoacyl-[Acyl-Carrier-Protein] Synthase Homolog (rxn30096_c), EC 2.3.1.-, 2.3.1.179, 2.3.1.41
   hexadecanoyl-acp + H+ + Malonyl-acyl-carrierprotein- <=> 3-Oxostearoyl-[acp] + CO2 + ACP  (cytosol)
   Genes: gvg:HMPREF0421_21228 or gvh:HMPREF9231_0305

8. Beta-Ketoacyl-Acp Synthetase (rxn38490_c), EC 2.3.1.179, 2.3.1.180, 2.3.1.41
   Dodecanoyl-ACP + Malonyl-acyl-carrierprotein- <=> CO2 + 3-oxotetradecanoyl-acp + ACP  (cytosol)
   Genes: gvg:HMPREF0421_21228 or gvh:HMPREF9231_0305

9. 3-Oxo-Meristoyl-[Acyl-Carrier Protein] Reductase (rxn38492_c), EC 1.1.1.100, 2.3.1.85, 2.3.1.86
   HMA + NADP <=> 3-oxotetradecanoyl-acp + NADPH  (cytosol)
   Genes: gvg:HMPREF0421_21228 or gvh:HMPREF9231_0305

10. 3-oxo-dodecanoyl-[acyl-carrier protein] synthase (rxn38487_c), EC 2.3.1.179, 2.3.1.180, 2.3.1.41
   Decanoyl-ACP + Malonyl-acyl-carrierprotein- <=> CO2 + 3-oxododecanoyl-acp + ACP  (cytosol)
   Genes: gvg:HMPREF0421_21228 or gvh:HMPREF9231_0305

11. 3-Oxo-Dodecanoyl-[Acyl-Carrier Protein] Reductase (rxn38489_c), EC 1.1.1.100, 2.3.1.85, 2.3.1.86
   D-3-Hydroxydodecanoyl-[acp] + NADP <=> 3-oxododecanoyl-acp + NADPH  (cytosol)
   Genes: gvg:HMPREF0421_21228 or gvh:HMPREF9231_0305

12. 3-oxo-decanoyl-[acyl-carrier protein] synthase (rxn38486_c), EC 2.3.1.179, 2.3.1.180, 2.3.1.41
   Octanoyl-ACP + Malonyl-acyl-carrierprotein- <=> 3-oxodecanoyl-acp + CO2 + ACP  (cytosol)
   Genes: gvg:HMPREF0421_21228 or gvh:HMPREF9231_0305

13. (3R)-3-Hydroxydecanoyl-[acyl-carrier-protein]:NADP+ oxidoreductase (rxn31255_c), EC 1.1.1.100, 2.3.1.85, 2.3.1.86
   (R)-3-Hydroxydecanoyl-[acyl-carrier protein] + NADP <=> NADPH + H+ + 3-oxodecanoyl-acp  (cytosol)
   Genes: gvg:HMPREF0421_21228 or gvh:HMPREF9231_0305

14. 3-oxoacyl-[acyl-carrier-protein] synthase III, beta-ketoacyl-ACP synthase III / 3-ketoacyl-acyl carrier protein synthase III (KAS III) (rxn31225_c), EC 2.3.1.179, 2.3.1.180, 2.3.1.38
   Acetyl-CoA + ACP <=> CoA + Acetyl-ACP  (cytosol)
   Genes: gvg:HMPREF0421_21228 or gvh:HMPREF9231_0305

15. 3-oxo-hexanoyl-[acyl-carrier protein] synthase (rxn38482_c), EC 2.3.1.179, 2.3.1.180, 2.3.1.41
   Butyryl-ACP + Malonyl-acyl-carrierprotein- <=> 3-Oxohexanoyl-[acp] + CO2 + ACP  (cytosol)
   Genes: gvg:HMPREF0421_21228 or gvh:HMPREF9231_0305

16. 3-Hydroxyhexanoyl-[Acyl-Carrier Protein] Reductase (rxn38484_c), EC 1.1.1.100, 2.3.1.85, 2.3.1.86
   NADP + D-3-Hydroxyhexanoyl-[acp] <=> NADPH + 3-Oxohexanoyl-[acp]  (cytosol)
   Genes: gvg:HMPREF0421_21228 or gvh:HMPREF9231_0305

17. 3-oxo-octanoyl-[acyl-carrier protein] synthase (rxn38485_c), EC 2.3.1.179, 2.3.1.180, 2.3.1.41
   H+ + Hexanoyl-ACP + Malonyl-acyl-carrierprotein- <=> CO2 + 3-oxooctanoyl-acp + ACP  (cytosol)
   Genes: gvg:HMPREF0421_21228 or gvh:HMPREF9231_0305

18. (3R)-3-Hydroxyoctanoyl-[acyl-carrier-protein]:NADP+ oxidoreductase (rxn31256_c), EC 1.1.1.100, 2.3.1.85, 2.3.1.86
   (R)-3-Hydroxyoctanoyl-[acyl-carrier protein] + NADP <=> 3-oxooctanoyl-acp + NADPH + H+  (cytosol)
   Genes: gvg:HMPREF0421_21228 or gvh:HMPREF9231_0305

19. Acyl-Coenzyme A Ligase (rxn37337_c), EC 6.2.1.3
   Palmitate + ATP + CoA => Palmitoyl-CoA + PPi + AMP + H+  (cytosol)
   Genes: gvh:HMPREF9231_0834 or gvh:HMPREF9231_0620 or gvg:HMPREF0421_20805

20. Trans Dodec-2-Enoyl-[Acp] Reductase (rxn25749_c), EC 1.3.1.9, 2.3.1.86
   Dodecanoyl-ACP + NAD <=> (2E)-Dodecenoyl-[acp] + NADH + 2 H+  (cytosol)
   Genes: gvg:HMPREF0421_21228 or gvh:HMPREF9231_0305

21. Fatty-Acid Synthase (rxn31325_c), EC 2.3.1.85, 2.3.1.86, 4.2.1.58
   D-3-Hydroxydodecanoyl-[acp] <=> H2O + (2E)-Dodecenoyl-[acp]  (cytosol)
   Genes: gvg:HMPREF0421_21228 or gvh:HMPREF9231_0305

22. 2enoyl-acp reductase (c10:0) (rxn31272_c), EC 1.3.1.9, 2.3.1.86
   Decanoyl-ACP + NAD <=> (2E)-Decenoyl-[acp] + NADH + 2 H+  (cytosol)
   Genes: gvg:HMPREF0421_21228 or gvh:HMPREF9231_0305

23. Fatty-Acid Synthase (rxn31324_c), EC 2.3.1.85, 2.3.1.86, 4.2.1.58
   (R)-3-Hydroxydecanoyl-[acyl-carrier protein] <=> H2O + H+ + (2E)-Decenoyl-[acp]  (cytosol)
   Genes: gvg:HMPREF0421_21228 or gvh:HMPREF9231_0305

24. Fatty-Acid Synthase (rxn31323_c), EC 2.3.1.85, 2.3.1.86, 4.2.1.58
   (R)-3-Hydroxyoctanoyl-[acyl-carrier protein] <=> (2E)-Octenoyl-[acp] + H2O  (cytosol)
   Genes: gvg:HMPREF0421_21228 or gvh:HMPREF9231_0305

25. Trans Oct-2-Enoyl-[Acp] Reductase (rxn25746_c), EC 1.3.1.9, 2.3.1.86
   Octanoyl-ACP + NAD <=> NADH + H+ + (2E)-Octenoyl-[acp]  (cytosol)
   Genes: gvg:HMPREF0421_21228 or gvh:HMPREF9231_0305

26. Fatty-Acid Synthase (rxn31326_c), EC 2.3.1.85, 2.3.1.86, 4.2.1.59
   HMA <=> (2E)-Tetradecenoyl-[acp] + H2O  (cytosol)
   Genes: gvg:HMPREF0421_21228 or gvh:HMPREF9231_0305

27. C-acyltransferase(decarboxylating, oxoacyl- and enoyl-reducing) (rxn31275_c), EC 1.3.1.9, 2.3.1.86
   NAD + Myristoyl-ACP <=> NADH + 2 H+ + (2E)-Tetradecenoyl-[acp]  (cytosol)
   Genes: gvg:HMPREF0421_21228 or gvh:HMPREF9231_0305

28. 2enoyl-acp reductase (c16:0) (rxn31277_c), EC 1.3.1.9, 2.3.1.86
   NAD + hexadecanoyl-acp <=> (2E)-Hexadecenoyl-[acp] + NADH + H+  (cytosol)
   Genes: gvg:HMPREF0421_21228 or gvh:HMPREF9231_0305

29. Fatty-Acid Synthase (rxn31327_c), EC 2.3.1.85, 2.3.1.86, 4.2.1.61
   2 H+ + R-3-hydroxypalmitoyl-acyl-carrierprotein- <=> H2O + (2E)-Hexadecenoyl-[acp]  (cytosol)
   Genes: gvg:HMPREF0421_21228 or gvh:HMPREF9231_0305

30. Trans Hex-2-Enoyl-[Acp]-Reductase (rxn25745_c), EC 1.3.1.9, 2.3.1.86
   Hexanoyl-ACP + NAD <=> (2E)-Hexenoyl-[acp] + NADH + H+  (cytosol)
   Genes: gvg:HMPREF0421_21228 or gvh:HMPREF9231_0305

31. Fatty-Acid Synthase (rxn31322_c), EC 2.3.1.85, 2.3.1.86, 4.2.1.58
   D-3-Hydroxyhexanoyl-[acp] <=> H2O + (2E)-Hexenoyl-[acp]  (cytosol)
   Genes: gvg:HMPREF0421_21228 or gvh:HMPREF9231_0305

32. 2enoyl-acp reductase (c4:0) (rxn31253_c), EC 1.3.1.9, 2.3.1.86
   Butyryl-ACP + NAD <=> But-2-enoyl-[acyl-carrier protein] + NADH + 2 H+  (cytosol)
   Genes: gvg:HMPREF0421_21228 or gvh:HMPREF9231_0305

33. Crotonoyl-[Acyl-Carrier-Protein] Hydratase (rxn31321_c), EC 4.2.1.58
   (R)-3-Hydroxybutanoyl-[acyl-carrier protein] <=> H2O + But-2-enoyl-[acyl-carrier protein]  (cytosol)
   Genes: gvg:HMPREF0421_21228 or gvh:HMPREF9231_0305